One subsystem of AGORA2 Escherichia coli O145 H28 str 4865 96, a genome-scale metabolic model of Escherichia coli O145 H28 str 4865 96, version 2.01: 30 reactions and 32 genes.

1. acyl-CoA dehydrogenase (Isobutiryl-CoA), EC 1.3.8.1
   2 isobutyryl-CoA(4-) + O2 -> 2 2-Methylprop-2-enoyl-CoA + 2 Water  (cytosol)
   Genes: DC23_RS01830

2. dihydroxy-acid dehydratase (2,3-dihydroxy-3-methylbutanoate), EC 4.2.1.9
   (R)-2,3-Dihydroxy-3-methylbutanoate -> 3-methyl-2-oxobutanoate + Water  (cytosol)
   Genes: 1078035.3.3792.peg

3. 3-methyl-2-oxobutanoate synthase, EC 2.3.3.13, 4.1.3.12
   3-Carboxy-3-hydroxy-4-methylpentanoate + Coenzyme A + proton <-> 3-methyl-2-oxobutanoate + Acetyl-CoA + Water  (cytosol)
   Genes: 1078035.3.555.peg

4. Valine Transaminase, EC 2.6.1.42, 2.6.1.6
   2-Oxoglutarate + L-valine <-> 3-methyl-2-oxobutanoate + L-glutamate  (cytosol)
   Genes: 1078035.3.3793_18.peg

5. Valine-pyruvate aminotransferase, reversible, EC 2.6.1.66
   Pyruvate + L-valine <-> 3-methyl-2-oxobutanoate + L-alanine  (cytosol)
   Genes: 1078035.3.4165.peg

6. Isoleucine Transaminase, EC 2.6.1.42
   2-Oxoglutarate + L-isoleucine <-> 3-methyl-2-oxopentanoate + L-glutamate  (cytosol)
   Genes: 1078035.3.3793_18.peg

7. 2-oxoisovalerate dehydrogenase (acylating; 3-methyl-2-oxopentanoate), EC 1.2.1.25
   3-methyl-2-oxopentanoate + Coenzyme A + Nicotinamide adenine dinucleotide -> 2-methylbutanoyl-CoA(4-) + Carbon dioxide + Nicotinamide adenine dinucleotide - reduced  (cytosol)

8. (S)-2-methylbutanoyl-CoA:oxygen 2,3-oxidoreductase, EC 1.3.8.1
   2 2-methylbutanoyl-CoA(4-) + O2 -> 2 2-methylcrotonoyl-CoA(4-) + 2 Water  (cytosol)
   Genes: DC23_RS01830

9. Leucine Transaminase, EC 2.6.1.42, 2.6.1.6, 2.6.1.67
   2-Oxoglutarate + L-leucine <-> 4-methyl-2-oxopentanoate + L-glutamate  (cytosol)
   Genes: 1078035.3.3793_18.peg

10. 2-oxoisovalerate dehydrogenase (acylating; 4-methyl-2-oxopentaoate), EC 1.2.1.25
   4-methyl-2-oxopentanoate + Coenzyme A + Nicotinamide adenine dinucleotide <-> Carbon dioxide + Isovaleryl-CoA + Nicotinamide adenine dinucleotide - reduced  (cytosol)

11. 3 hydroxyisobutyrate dehydrogenase, EC 1.1.1.31
   3-hydroxy-2-methylpropanoate + Nicotinamide adenine dinucleotide -> 2-methyl-3-oxopropanoate + proton + Nicotinamide adenine dinucleotide - reduced  (cytosol)
   Genes: DC23_RS16980 or DC23_RS01390 or DC23_RS20985

12. (2R,3S)-3-methylmalate:NAD+ oxidoreductase
   D-erythro-3-Methylmalate + Nicotinamide adenine dinucleotide -> 2-Oxobutanoate + Carbon dioxide + Nicotinamide adenine dinucleotide - reduced  (cytosol)
   Genes: 1078035.3.554.peg

13. (S)-2-Aceto-2-hydroxybutanoate pyruvate-lyase (carboxylating), EC 2.2.1.6
   2-Oxobutanoate + Hydroxy ethyl Thiamin diphosphate <-> (S)-2-Aceto-2-hydroxybutanoate + Thiamine diphosphate  (cytosol)
   Genes: 1078035.3.3794_7.peg or 1078035.3.3795_6.peg or 1078035.3.4530_7.peg or 1078035.3.4531_6.peg or 1078035.3.558_6.peg or 1078035.3.559_7.peg

14. (S)-2-Aceto-2-hydroxybutanoate isomerase, EC 1.1.1.86, 5.4.99.3
   (S)-2-Aceto-2-hydroxybutanoate <-> (R)-3-Hydroxy-3-methyl-2-oxopentanoate  (cytosol)
   Genes: DC23_RS05440

15. (R)-2,3-Dihydroxy-3-methylpentanoate:NADP+ oxidoreductase, EC 1.1.1.86
   (R)-2,3-Dihydroxy-3-methylpentanoate + Nicotinamide adenine dinucleotide phosphate <-> (R)-3-Hydroxy-3-methyl-2-oxopentanoate + proton + Nicotinamide adenine dinucleotide phosphate - reduced  (cytosol)
   Genes: DC23_RS05440

16. ketol-acid reductoisomerase (2-Acetolactate), EC 1.1.1.86
   (S)-2-Aceto-2-hydroxybutanoate + proton + Nicotinamide adenine dinucleotide phosphate - reduced <-> (R)-2,3-Dihydroxy-3-methylpentanoate + Nicotinamide adenine dinucleotide phosphate  (cytosol)
   Genes: 1078035.3.3789.peg

17. Dihydroxy-acid dehydratase (2,3-dihydroxy-3-methylpentanoate), EC 4.2.1.9
   (R)-2,3-Dihydroxy-3-methylpentanoate -> 3-methyl-2-oxopentanoate + Water  (cytosol)
   Genes: 1078035.3.3792.peg

18. pyruvatethiamin diphosphate acetaldehydetransferase, EC 2.2.1.6
   proton + Pyruvate + Thiamine diphosphate -> Carbon dioxide + Hydroxy ethyl Thiamin diphosphate  (cytosol)
   Genes: ((DC23_RS07410 or DC23_RS05410 or DC23_RS19935) and (DC23_RS19940 or DC23_RS07405 or DC23_RS05415)) or DC23_RS20105

19. 2-Acetolactate pyruvate-lyase (carboxylating), EC 2.2.1.6
   (S)-2-Acetolactate + Thiamine diphosphate <-> Hydroxy ethyl Thiamin diphosphate + Pyruvate  (cytosol)
   Genes: 1078035.3.3794_7.peg or 1078035.3.3795_6.peg or 1078035.3.4530_7.peg or 1078035.3.4531_6.peg or 1078035.3.558_6.peg or 1078035.3.559_7.peg

20. Lipoamide synthase, EC 1.2.4.1
   S-Acetyldihydrolipoamide + Thiamine diphosphate -> Hydroxy ethyl Thiamin diphosphate + lipoamide  (cytosol)
   Genes: DC23_RS20105

21. 3-isopropylmalate dehydrogenase (EC 1.1.1.85)
   3-Carboxy-2-hydroxy-4-methylpentanoate + Nicotinamide adenine dinucleotide <-> 3-Carboxy-4-methyl-2-oxopentanoate + proton + Nicotinamide adenine dinucleotide - reduced  (cytosol)
   Genes: 1078035.3.554.peg

22. 2-Oxo-4-methyl-3-carboxypentanoate decarboxylation, EC 1.1.1.85
   3-Carboxy-4-methyl-2-oxopentanoate + proton -> 4-methyl-2-oxopentanoate + Carbon dioxide  (cytosol)

23. 3-isopropylmalate dehydratase, EC 4.2.1.33
   3-Carboxy-2-hydroxy-4-methylpentanoate <-> 2-Isopropylmaleate + Water  (cytosol)
   Genes: 1078035.3.552_16.peg or 1078035.3.553_15.peg

24. 2-isopropylmalate hydratase, EC 4.2.1.33
   2-Isopropylmaleate + Water <-> 3-Carboxy-3-hydroxy-4-methylpentanoate  (cytosol)
   Genes: 1078035.3.552_16.peg or 1078035.3.553_15.peg

25. ketol-acid reductoisomerase (2,3-dihydroxy-3-methylbutanoate), EC 1.1.1.86
   (R)-2,3-Dihydroxy-3-methylbutanoate + Nicotinamide adenine dinucleotide phosphate <-> (S)-2-Acetolactate + proton + Nicotinamide adenine dinucleotide phosphate - reduced  (cytosol)
   Genes: 1078035.3.3789.peg

26. (S)-2-Acetolactate isomerase, EC 5.4.99.3, 1.1.1.86
   (S)-2-Acetolactate <-> 2-Oxo-3-hydroxyisovalerate  (cytosol)
   Genes: 1078035.3.3789.peg

27. ketol-acid reductoisomerase (2,3-dihydroxy-3-methylbutanoate), EC 1.1.1.86
   (R)-2,3-Dihydroxy-3-methylbutanoate + Nicotinamide adenine dinucleotide phosphate <-> 2-Oxo-3-hydroxyisovalerate + proton + Nicotinamide adenine dinucleotide phosphate - reduced  (cytosol)
   Genes: 1078035.3.3789.peg

28. 2-Methylacetyl-CoA thiolase, EC 2.3.1.16
   2-methylacetoacetyl-CoA(4-) + Coenzyme A -> Acetyl-CoA + Propanoyl-CoA  (cytosol)
   Genes: DC23_RS01395 or DC23_RS16975 or DC23_RS20980

29. Methylmalonyl Coenzyme A Decarboxylase, EC 4.1.1.9
   proton + (S)-methylmalonyl-CoA(5-) -> Carbon dioxide + Propanoyl-CoA  (cytosol)
   Genes: DC23_RS08640

30. 3-oxoacid CoA-transferase (Succinyl-CoA: acetoacetate), EC 2.8.3.5
   Acetoacetate + Succinyl-CoA -> Acetoacetyl-CoA + Succinate  (cytosol)
   Genes: DC23_RS20975 or DC23_RS20970

Subsystem: Valine, leucine, and isoleucine metabolism